Triacylglycerol Degradation TG(18:3(9Z,12Z,15Z)/20:1(11Z)/18:0) (SMP0013426, PW014290)

Organism: Arabidopsis thaliana
Category: Metabolite Pathway / Metabolic

Description
In higher plants, the primary seed storage reserve is triacylglycerol rather than carbohydrates. Thus, triacylglycerol degradation is an important pathway from which plants obtain energy for growth. First, triacylglycerol lipase, an enzyme localized to the oil body (storage vacuole) membrane, catalyzes the conversion of a triglyceride into a 1,2-diglyceride. Second, the predicted enzyme diglyceride lipase (coloured orange in the image) is theorized to catalyze the conversion of a 1,2-diglyceride iinto a 2-acylglycerol. Third, a 2-acylglycerol is spontaneously converted into a 1-monoglyceride. Fourth, acylhydrolase catalyzes the conversion of a 1-monoglyceride into glycerol. Fifth, glycerol kinase catalyzes the conversion of glycerol into glycerol 3-phosphate. Sixth, glycerol-3-phosphate dehydrogenase (coloured dark green in the image), localized to the mitochondrial inner membrane, catalyzes the conversion of glycerol 3-phosphate into glycerone phosphate.

Proteins
glycerol kinase (NHO1, Q9M8L4); acylhydrolase (DSEL, O49523); glycerol 3-phosphate transporter (?, Z0Z000); glycerol-3-phosphate dehydrogenase (SDP6, Q9SS48); diglyceride lipase (?, Z0Z000); triacylglycerol lipase (SDP1, Q9LZA6)

Metabolites
11Z-Eicosenoic acid; Adenosine diphosphate; Adenosine triphosphate; Alpha-Linolenic acid; DG(18:3(9Z,12Z,15Z)/20:1(11Z)/0:0); Glycerol; Glycerol 3-phosphate; Glycerone phosphate; Hydrogen Ion; MG(0:0/20:1(11Z)/0:0); MG(20:1(11Z)/0:0/0:0); Stearic acid; TG(18:3(9Z,12Z,15Z)/20:1(11Z)/18:0); Water; an electron-transfer quinone; electron-transfer quinol

Reactions
1. TG(18:3(9Z,12Z,15Z)/20:1(11Z)/18:0) + Water => DG(18:3(9Z,12Z,15Z)/20:1(11Z)/0:0) + Stearic acid + Hydrogen Ion; catalyst: triacylglycerol lipase (SDP1); EC 3.1.1.3
2. Water + DG(18:3(9Z,12Z,15Z)/20:1(11Z)/0:0) => Alpha-Linolenic acid + Hydrogen Ion + MG(0:0/20:1(11Z)/0:0); catalyst: diglyceride lipase (?); EC 3.1.1.34/3.1.1.79
3. MG(0:0/20:1(11Z)/0:0) => MG(20:1(11Z)/0:0/0:0); spontaneous
4. Water + MG(20:1(11Z)/0:0/0:0) => Glycerol + Hydrogen Ion + 11Z-Eicosenoic acid; catalyst: acylhydrolase (DSEL); EC 3.1.1.23
5. Glycerol + Adenosine triphosphate <=> Adenosine diphosphate + Hydrogen Ion + Glycerol 3-phosphate; catalyst: glycerol kinase (NHO1); EC 2.7.1.30
6. Transport: Glycerol 3-phosphate [Cytosol] => Glycerol 3-phosphate [Mitochondrial Inner Membrane]; transporter: glycerol 3-phosphate transporter (?)
7. Glycerol 3-phosphate + an electron-transfer quinone => Glycerone phosphate + electron-transfer quinol; catalyst: glycerol-3-phosphate dehydrogenase (SDP6); EC 1.1.5.3

Linked pathways
diacylglycerol and triacylglycerol biosynthesis via TG(18:3(9Z,12Z,15Z)/20:1(11Z)/18:0)

References
PMID 22303259, PMID 21477884, PMID 14756771, PMID 12586344, PMID 11130712, PMID 27862469, PMID 11130713